A KEGG organism pathway
Organism: Salmonella enterica subsp. enterica serovar Typhimurium D23580 (Prokaryotes > Bacteria > Enterobacteria > Salmonella)
Projected from a reference pathway through KEGG orthologs, so not all of it need apply to this organism.
Only part of this genome's gene assignments is listed here.

Reaction sequence 1 (genes listed for only part of it)
1) L-Glutamate => 4-Aminobutanoate. Reaction R00261.
2) 4-Aminobutanoate <=> Succinate semialdehyde. 4-Aminobutanoate + 2-Oxoglutarate <=> Succinate semialdehyde + L-Glutamate (R01648, EC 2.6.1.19). Catalysed by 4-aminobutyrate aminotransferase / (S)-3-amino-2-methylpropionate transaminase / 5-aminovalerate transaminase: STMMW_27591.
3) Succinate semialdehyde => Succinate. Succinate semialdehyde + NAD+ + H2O <=> Succinate + NADH + H+ (R00713, EC 1.2.1.16, 1.2.1.24). Catalysed by succinate-semialdehyde dehydrogenase / glutarate-semialdehyde dehydrogenase: STMMW_27581, STMMW_44661; succinate-semialdehyde dehydrogenase: STMMW_15241. Alternatively: Succinate semialdehyde + NADP+ + H2O <=> Succinate + NADPH + H+ (R00714, EC 1.2.1.16, 1.2.1.79). Catalysed by succinate-semialdehyde dehydrogenase / glutarate-semialdehyde dehydrogenase: STMMW_27581, STMMW_44661; succinate-semialdehyde dehydrogenase: STMMW_15241.

Further reactions
* Acetyl-CoA <=> Acetoacetyl-CoA. 2 Acetyl-CoA <=> CoA + Acetoacetyl-CoA (R00238, EC 2.3.1.9). Catalysed by acetyl-CoA C-acetyltransferase: STMMW_29811.
* Acetoacetyl-CoA <=> Acetoacetate. Acetoacetyl-CoA + Acetate <=> Acetoacetate + Acetyl-CoA (R01359, EC 2.8.3.8). Catalysed by acetate CoA-transferase: STMMW_13641.
* Succinate <=> Fumarate. Quinone + Succinate <=> Hydroquinone + Fumarate (R02164, EC 1.3.5.1). Catalysed by succinate dehydrogenase flavoprotein subunit: STMMW_07911; succinate dehydrogenase iron-sulfur subunit: STMMW_07921; succinate dehydrogenase membrane anchor subunit: STMMW_07901; succinate dehydrogenase flavoprotein subunit: STMMW_42911; succinate dehydrogenase iron-sulfur subunit: STMMW_42901.
* Pyruvate => Acetyl-CoA. Acetyl-CoA + Formate <=> CoA + Pyruvate (R00212, EC 2.3.1.54). Catalysed by formate C-acetyltransferase: STMMW_09841, STMMW_32411.
* Pyruvate => (S)-2-Acetolactate. (S)-2-Acetolactate + CO2 <=> 2 Pyruvate (R00226, EC 2.2.1.6). Catalysed by acetolactate synthase I/II/III large subunit: STMMW_01221, STMMW_37851, STMMW_38761; acetolactate synthase I/III small subunit: STMMW_01231, STMMW_37841; acetolactate synthase II small subunit: STMMW_38771.
* Pyruvate => Acetyl-CoA. 2 Reduced ferredoxin + Acetyl-CoA + CO2 + 2 H+ <=> 2 Oxidized ferredoxin + Pyruvate + CoA (R01196, EC 1.2.7.1). Catalysed by pyruvate-ferredoxin/flavodoxin oxidoreductase: STMMW_16461.
* Butanal => Butanoyl-CoA. Butanal + CoA + NAD+ <=> Butanoyl-CoA + NADH + H+ (R01172, EC 1.2.1.10). Catalysed by acetaldehyde dehydrogenase / alcohol dehydrogenase: STMMW_17441.
* Butanoyl-CoA <=> Butanoic acid. Butanoyl-CoA + Acetate <=> Butanoic acid + Acetyl-CoA (R01179, EC 2.8.3.8). Catalysed by acetate CoA-transferase: STMMW_13641.
* Crotonoyl-CoA <=> (S)-3-Hydroxybutanoyl-CoA. (S)-3-Hydroxybutanoyl-CoA <=> Crotonoyl-CoA + H2O (R03026, EC 4.2.1.17). Catalysed by 3-hydroxyacyl-CoA dehydrogenase / enoyl-CoA hydratase / 3-hydroxybutyryl-CoA epimerase: STMMW_24101; 3-hydroxyacyl-CoA dehydrogenase / enoyl-CoA hydratase / 3-hydroxybutyryl-CoA epimerase / enoyl-CoA isomerase: STMMW_39531.
* (S)-3-Hydroxybutanoyl-CoA <=> Acetoacetyl-CoA. (S)-3-Hydroxybutanoyl-CoA + NAD+ <=> Acetoacetyl-CoA + NADH + H+ (R01975, EC 1.1.1.35). Catalysed by 3-hydroxyacyl-CoA dehydrogenase / enoyl-CoA hydratase / 3-hydroxybutyryl-CoA epimerase: STMMW_24101; 3-hydroxyacyl-CoA dehydrogenase / enoyl-CoA hydratase / 3-hydroxybutyryl-CoA epimerase / enoyl-CoA isomerase: STMMW_39531.
* (S)-3-Hydroxybutanoyl-CoA <=> (R)-3-Hydroxybutanoyl-CoA (R03276, EC 5.1.2.3). Catalysed by 3-hydroxyacyl-CoA dehydrogenase / enoyl-CoA hydratase / 3-hydroxybutyryl-CoA epimerase: STMMW_24101; 3-hydroxyacyl-CoA dehydrogenase / enoyl-CoA hydratase / 3-hydroxybutyryl-CoA epimerase / enoyl-CoA isomerase: STMMW_39531.
* 4-Hydroxybutanoic acid <=> Succinate semialdehyde. 4-Hydroxybutanoic acid + NAD+ <=> Succinate semialdehyde + NADH + H+ (R01644, EC 1.1.1.61). Catalysed by 4-hydroxybutyrate dehydrogenase / sulfolactaldehyde 3-reductase: STMMW_39871.
* Glutaconyl-1-CoA => Crotonoyl-CoA. Glutaconyl-1-CoA <=> Crotonoyl-CoA + CO2 (R03028, EC 1.3.8.6, 7.2.4.5). Catalysed by carboxybiotin decarboxylase: STMMW_00551, STMMW_08201, STMMW_33501.

Name of this pathway: Butanoate metabolism - Salmonella enterica subsp. enterica serovar Typhimurium D23580
KEGG pathway sev00650
Class: Metabolism > Carbohydrate metabolism
